Oscillatoria-nigro-viridis (paromita98/RECONSTRUCTION-OF-GENOME-SCALE-METABOLIC-MODEL): polyphosphate metabolism
Organism: an organism or community that the file does not name
3 reactions and 1 gene.

- PPi + ATP <-> ADP + Triphosphate in the cytosol. polyphosphate kinase (EC 2.7.4.1), encoded by NC_019729_1_3255480_3257525.
- H2O + Guanosine 5'-triphosphate,3'-diphosphate -> Phosphate + H+ + Guanosine 3',5'-bis(diphosphate) in the cytosol. Guanosine 3'-diphosphate 5'-triphosphate 5'-phosphohydrolase (EC 3.6.1.40), no gene assigned.
- Phosphate + ATP -> PPi + ADP in the cytosol. polyphosphate kinase (EC 2.7.4.1), encoded by NC_019729_1_3255480_3257525.